# Thiamine metabolism - Aminobacter sp. Y103A
KEGG pathway amis00730
Organism: Aminobacter sp. Y103A (Prokaryotes > Bacteria > Alphaproteobacteria > Aminobacter)
Projected from a reference pathway through KEGG orthologs, so not all of it need apply to this organism.
Class: Metabolism > Metabolism of cofactors and vitamins

Thiamine biosynthesis, prokaryotes, AIR (+ DXP/glycine) => TMP/TPP (module M00895, partly present)
(1) Sulfur-carrier protein => Adenylyl-[sulfur-carrier protein]. Reaction R07459. No gene is listed for this step.
(2) Adenylyl-[sulfur-carrier protein] => Thiocarboxy-[sulfur-carrier protein]. Reaction R07461. No gene is listed for this step.
(3) New starting compound: Glycine => Iminoglycine. Glycine + Oxygen <=> Iminoglycine + Hydrogen peroxide (R07463, EC 1.4.3.19). Catalysed by glycine oxidase: Amn_09960, Amn_46730.
(4) 1-Deoxy-D-xylulose 5-phosphate + Iminoglycine + Thiocarboxy-[sulfur-carrier protein] => 2-[(2R,5Z)-2-Carboxy-4-methylthiazol-5(2H)-ylidene]ethyl phosphate. 1-Deoxy-D-xylulose 5-phosphate + Iminoglycine + Thiocarboxy-[sulfur-carrier protein] <=> 2-[(2R,5Z)-2-Carboxy-4-methylthiazol-5(2H)-ylidene]ethyl phosphate + Sulfur-carrier protein + 2 H2O (R10247, EC 2.8.1.10). Catalysed by thiazole synthase: Amn_09940, Amn_46750.
(5) 2-[(2R,5Z)-2-Carboxy-4-methylthiazol-5(2H)-ylidene]ethyl phosphate => 2-(2-Carboxy-4-methylthiazol-5-yl)ethyl phosphate. Reaction R09977. No gene is listed for this step.
(6) New starting compound: Aminoimidazole ribotide => 4-Amino-2-methyl-5-(phosphooxymethyl)pyrimidine. Aminoimidazole ribotide + S-Adenosyl-L-methionine <=> 4-Amino-2-methyl-5-(phosphooxymethyl)pyrimidine + 5'-Deoxyadenosine + L-Methionine + Formate + CO (R03472, EC 4.1.99.17). Catalysed by phosphomethylpyrimidine synthase: Amn_09970, Amn_46720.
(7) 4-Amino-2-methyl-5-(phosphooxymethyl)pyrimidine => 4-Amino-5-hydroxymethyl-2-methylpyrimidine diphosphate. ATP + 4-Amino-2-methyl-5-(phosphooxymethyl)pyrimidine <=> ADP + 4-Amino-5-hydroxymethyl-2-methylpyrimidine diphosphate (R04509, EC 2.7.4.7). Catalysed by hydroxymethylpyrimidine/phosphomethylpyrimidine kinase: Amn_09920, Amn_46770.
(8) 4-Amino-5-hydroxymethyl-2-methylpyrimidine diphosphate + 2-(2-Carboxy-4-methylthiazol-5-yl)ethyl phosphate => Thiamin monophosphate. 4-Amino-5-hydroxymethyl-2-methylpyrimidine diphosphate + 2-(2-Carboxy-4-methylthiazol-5-yl)ethyl phosphate <=> Thiamin monophosphate + Diphosphate + CO2 (R10712, EC 2.5.1.3). Catalysed by thiamine-phosphate pyrophosphorylase: Amn_09930, Amn_46760, Amn_49290.
(9) Thiamin monophosphate => Thiamin diphosphate. Reaction R00617. No gene is listed for this step.

Thiamine salvage pathway, HMP/HET => TMP (module M00899, partly present)
(1) 5-(2-Hydroxyethyl)-4-methylthiazole => 4-Methyl-5-(2-phosphooxyethyl)thiazole. Reaction R04448. No gene is listed for this step.
(2) New starting compound: 4-Amino-5-hydroxymethyl-2-methylpyrimidine => 4-Amino-2-methyl-5-(phosphooxymethyl)pyrimidine. ATP + 4-Amino-5-hydroxymethyl-2-methylpyrimidine <=> ADP + 4-Amino-2-methyl-5-(phosphooxymethyl)pyrimidine (R03471, EC 2.7.1.49). Catalysed by hydroxymethylpyrimidine/phosphomethylpyrimidine kinase: Amn_09920, Amn_46770.
(3) 4-Amino-2-methyl-5-(phosphooxymethyl)pyrimidine => 4-Amino-5-hydroxymethyl-2-methylpyrimidine diphosphate. Reaction R04509 (Amn_09920, Amn_46770), as in step 7 of module M00895.
(4) 4-Amino-5-hydroxymethyl-2-methylpyrimidine diphosphate + 4-Methyl-5-(2-phosphooxyethyl)thiazole => Thiamin monophosphate. 4-Amino-5-hydroxymethyl-2-methylpyrimidine diphosphate + 4-Methyl-5-(2-phosphooxyethyl)thiazole <=> Diphosphate + Thiamin monophosphate (R03223, EC 2.5.1.3). Catalysed by thiamine-phosphate pyrophosphorylase: Amn_09930, Amn_46760, Amn_49290.

Further reactions
- Thiamine => Thiamin diphosphate. ATP + Thiamine <=> AMP + Thiamin diphosphate (R00619, EC 2.7.6.2). Catalysed by thiamine pyrophosphokinase: Amn_49710.
- Thiamin diphosphate => Thiamin triphosphate. Thiamin diphosphate + ADP <=> Thiamin triphosphate + AMP (R11319, EC 2.7.4.3). Catalysed by adenylate kinase: Amn_28950.
- D-Glyceraldehyde 3-phosphate + Pyruvate => 1-Deoxy-D-xylulose 5-phosphate. Pyruvate + D-Glyceraldehyde 3-phosphate <=> 1-Deoxy-D-xylulose 5-phosphate + CO2 (R05636, EC 2.2.1.7). Catalysed by 1-deoxy-D-xylulose-5-phosphate synthase: Amn_16090.
- [Enzyme]-cysteine + L-Cysteine => [Enzyme]-S-sulfanylcysteine. [Enzyme]-cysteine + L-Cysteine <=> [Enzyme]-S-sulfanylcysteine + L-Alanine (R07460, EC 2.8.1.7). Catalysed by cysteine desulfurase: Amn_10550, Amn_25110, Amn_pd00150.
